One subsystem of bin5.mdl (vicru93/Community-scale-metabolic-modelling-in-AD), a genome-scale metabolic model of an organism or community that the file does not name: 16 reactions and 2 genes.
The model file names no subsystems; reactions are grouped by the subsystem or pathway that their identifiers have in BiGG, VMH, KEGG or MetaCyc, so a group may be only a fragment of its pathway.

1. Fe(II):oxygen oxidoreductase, EC 1.16.3.1
   O2 + 4 H+ + 4 Fe2+ -> 2 H2O + 4 fe3  (cytosol)
   Genes: bin5_SPAdes_re-assembly_contigs.fa_assembly.RAST.CDS.540_mRNA and bin5_SPAdes_re-assembly_contigs.fa_assembly.RAST.CDS.540

2. 5-aminolevulinate hydro-lyase (adding 5-aminolevulinate and cyclizing; porphobilinogen-forming), EC 4.2.1.24
   2 5-Aminolevulinate -> 2 H2O + H+ + Porphobilinogen  (cytosol)

3. porphobilinogen:(4-[2-carboxyethyl]-3-[carboxymethyl]pyrrol-2-yl)methyltransferase (hydrolysing), EC 2.5.1.61, 4.3.1.8
   4 Porphobilinogen + H2O -> Hydroxymethylbilane + 4 NH3  (cytosol)

4. Hydroxymethylbilane hydro-lyase(cyclizing), EC 4.2.1.75
   Hydroxymethylbilane -> UroporphyrinogenIII + H2O  (cytosol)

5. S-Adenosyl-L-methionine:uroporphyrin-III C-methyltransferase, EC 2.1.1.107
   2 S-Adenosyl-L-methionine + UroporphyrinogenIII -> 2 S-Adenosyl-homocysteine + H+ + Precorrin 2  (cytosol)

6. S-Adenosyl-L-methionine:uroporphyrin-III C-methyltransferase, EC 1.3.1.76
   Precorrin 2 + NAD -> Sirohydrochlorin + NADH + 2 H+  (cytosol)

7. S-Adenosyl-L-methionine:uroporphyrin-III C-methyltransferase, EC 4.99.1.4
   Sirohydrochlorin + Fe2+ -> 2 H+ + Siroheme  (cytosol)

8. Uroporphyrinogen-III carboxy-lyase, EC 4.1.1.37
   4 H+ + UroporphyrinogenIII -> 4 CO2 + CoproporphyrinogenIII  (cytosol)

9. coproporphyrinogen-III:S-adenosyl-L-methionine oxidoreductase(decarboxylating), EC 1.3.98.3, 1.3.99.22
   CoproporphyrinogenIII + 2 S-Adenosyl-L-methionine -> 2 CO2 + 2 L-Methionine + ProtoporphyrinogenIX + 2 5'-Deoxyadenosine  (cytosol)

10. ATP:cobinamide Cobeta-adenosyltransferase, EC 2.5.1.17
   ATP + H+ + Cobinamide -> Triphosphate + Adenosyl cobinamide  (cytosol)

11. Adenosyl cobinamide kinase, EC 2.7.1.156
   Adenosyl cobinamide + ATP -> Adenosyl cobinamide phosphate + ADP + H+  (cytosol)

12. Adenosyl cobinamide phosphate guanyltransferase, EC 2.7.7.62
   GTP + Adenosyl cobinamide phosphate -> Adenosylcobinamide-GDP + PPi + H+  (cytosol)

13. Adenosylcobalamin 5'-phosphate synthase, EC 2.7.8.26
   alpha-Ribazole + Adenosylcobinamide-GDP -> H+ + GMP + Calomide  (cytosol)

14. Nicotinate-nucleotide:dimethylbenzimidazole phospho-D-ribosyltransferase, EC 2.4.2.21
   Nicotinate ribonucleotide + Dimethylbenzimidazole -> H+ + Niacin + alpha-Ribazole 5'-phosphate  (cytosol)

15. alpha-ribazole 5-phosphate phosphatase, EC 3.1.3.73
   alpha-Ribazole 5'-phosphate + H2O -> alpha-Ribazole + Phosphate  (cytosol)

16. protoheme ferro-lyase (protoporphyrin-forming), EC 4.99.1.1
   Protoporphyrin + Fe2+ -> Heme + 2 H+  (cytosol)

Genes: bin5_SPAdes_re-assembly_contigs.fa_assembly.RAST.CDS.540_mRNA, bin5_SPAdes_re-assembly_contigs.fa_assembly.RAST.CDS.540

Subsystem: Porphyrin and chlorophyll metabolism